One subsystem of Annotated_Hydrocow_Kbase (AzizBenA/iABA974_SoF1_GEM), a genome-scale metabolic model of an organism or community that the file does not name: 7 reactions and 5 genes.
The model file names no subsystems; reactions are grouped by the subsystem or pathway that their identifiers have in BiGG, VMH, KEGG or MetaCyc, so a group may be only a fragment of its pathway.

1. Biotin sulfoxide reductase
   NADPH + H+ + d-biotin d-sulfoxide → H2O + NADP + BIOT  (cytosol)
   Genes: Annotated_genome.CDS.3929 or Annotated_genome.CDS.3929
   KEGG R10127; MetaNetX MNXR96326

2. Biotin:CoA ligase (AMP-forming), EC 6.3.4.11, 6.2.1.11, 6.3.4.9, 6.3.4.15, 6.3.4.10
   ATP + BIOT → PPi + Biotinyl-5-AMP  (cytosol)
   Genes: Annotated_genome.CDS.3021
   Rhea 31118; KEGG R01074; MetaNetX MNXR138107, MNXR96208

3. Biotinyl-5'-AMP:apo-[carboxylase] ligase (AMP-forming), EC 6.3.4.9, 6.3.4.11, 6.3.4.10, 6.3.4.15
   Biotinyl-5-AMP + Apo-[carboxylase] ⇌ AMP + H+ + Holo-[carboxylase]  (cytosol)
   Genes: Annotated_genome.CDS.3021
   KEGG R05145; MetaNetX MNXR142232, MNXR109352

4. 6-Carboxyhexanoyl-CoA:L-alanine C-carboxyhexanoyltransferase (decarboxylating), EC 2.3.1.47
   L-Alanine + H+ + Pimeloyl-CoA → CoA + CO2 + 8-Amino-7-oxononanoate  (cytosol)
   Genes: Annotated_genome.CDS.2213
   Rhea 42291, 20715; KEGG R03210; MetaNetX MNXR95854

5. S-Adenosyl-L-methionine:8-amino-7-oxononanoate aminotransferase, EC 2.6.1.62
   S-Adenosyl-L-methionine + 8-Amino-7-oxononanoate ⇌ 7-8-Diaminononanoate + S-Adenosyl-4-methylthio-2-oxobutanoate  (cytosol)
   Genes: Annotated_genome.CDS.2211
   Rhea 16864; KEGG R03231; MetaNetX MNXR95806

6. 7,8-Diaminononanoate:carbon-dioxide cyclo-ligase, EC 6.3.3.3
   ATP + CO2 + 7-8-Diaminononanoate → ADP + Phosphate + 3 H+ + Dethiobiotin  (cytosol)
   Genes: Annotated_genome.CDS.2212
   Rhea 15808, 15806; KEGG R03182; MetaNetX MNXR97180

7. RXN-11484, EC 2.3.1.47
   L-Alanine + H+ + 7-Hydroxy-7-oxoheptanoyl-[acyl-carrier protein] → CO2 + 8-Amino-7-oxononanoate + ACP  (cytosol)
   Genes: Annotated_genome.CDS.2213
   Rhea 42289; KEGG R10124; MetaNetX MNXR95855

Subsystem: Biotin metabolism